One subsystem of blankName (saracardoso/Metabolic_Models), a genome-scale metabolic model of Homo sapiens: 14 reactions and 4 genes.

1. MAR07662, EC 3.5.1.12
   biocytin + H2O → biotin + lysine  (nucleus)
   Genes: BTD

2. MAR07663, EC 3.5.1.12
   biocytin + H2O → biotin + lysine  (extracellular)
   Genes: BTD

3. MAR07661, EC 3.5.1.12
   biocytin + H2O → biotin + lysine  (cytosol)
   Genes: BTD

4. MAR07668, EC 6.3.4.9, 6.3.4.10, 6.3.4.11, 6.3.4.15
   ATP + biotin + H+ → biotinyl-5-AMP + PPi  (cytosol)
   Genes: HLCS

5. MAR07670, EC 6.3.4.9, 6.3.4.10, 6.3.4.11, 6.3.4.15
   apoC-lys + biotinyl-5-AMP → AMP + apoC-lys_btn + H+  (cytosol)
   Genes: HLCS

6. MAR07671, EC 3.4.-.-
   apoC-lys_btn + H2O → MAM00185c + biocytin  (cytosol)

7. MAR07669
   MAM00185c + lysine → apoC-lys + H+ + H2O  (cytosol)

8. MAR07672, EC 6.3.4.14
   apoC-lys_btn + ATP + HCO3- → ADP + carboxybiotin-carboxyl-carrier + H+ + Pi  (cytosol)
   Genes: ACACB or ACACA

9. MAR07673, EC 6.4.1.2
   acetyl-CoA + carboxybiotin-carboxyl-carrier → apoC-lys_btn + malonyl-CoA  (cytosol)
   Genes: ACACB or ACACA

10. Apocarboxylase Formation, Mitochondrial
   lysine + MAM00185m → H+ + H2O + apoC-lys  (mitochondria)

11. Holocarboxylase Synthestase (Biotin Protein Ligase), Mitochondrial, EC 3.5.1.12
   apoC-lys + biotinyl-5-AMP → AMP + H+ + apoC-lys_btn  (mitochondria)
   Genes: HLCS

12. Proteolysis of ApoC-Lys-Biotin, Mitochondrial
   H2O + apoC-lys_btn → MAM00185m + biocytin  (mitochondria)

13. Biotinidase (Biotin), Mitochondrial, EC 3.5.1.12
   H2O + biocytin → lysine + biotin  (mitochondria)
   Genes: BTD
   Evidence: PMID 12459313, 15059618

14. Biotin-[Acetyl Coenzyme A-Carboxylase] Ligase, Mitochondrial, EC 6.3.4.15
   ATP + H+ + biotin → PPi + biotinyl-5-AMP  (mitochondria)
   Genes: HLCS
   Evidence: PMID 12459313, 7842009

Subsystem: Biotin metabolism